De Novo Triacylglycerol Biosynthesis TG(20:3(5Z,8Z,11Z)/18:2(9Z,12Z)/18:4(6Z,9Z,12Z,15Z)) (SMP0023229, PW024104)

Organism: Homo sapiens
Category: Metabolic

Description:
A triglyceride (TG, triacylglycerol, TAG, or triacylglyceride) is an ester derived from glycerol and three fatty acids. Triglycerides are the main constituents of body fat in humans and other animals, as well as vegetable fat. They are also present in the blood to enable the bidirectional transference of adipose fat and blood glucose from the liver, and are a major component of human skin oils. (Wikipedia) De novo biosynthesis of triglycerides is also known as the phosphatidic acid pathway, and it is mainly associated with the liver and adipose tissue. All membrane-localized enzymes are coloured dark green in the image. First, dihydroxyacetone phosphate (or glycerone phosphate) from glycolysis is used by the cytosolic enzyme glycerol-3-phosphate dehydrogenase [NAD(+)] to synthesize sn-glycerol 3-phosphate. Second, the mitochondrial outer membrane enzyme glycerol-3-phosphate acyltransferase esterifies an acyl-group to the sn-1 position of sn-glycerol 3-phosphate to form 1-acyl-sn-glycerol 3-phosphate (lysophosphatidic acid or LPA). The next three steps are localized to the endoplasmic reticulum membrane. The enzyme 1-acyl-sn-glycerol-3-phosphate acyltransferase converts LPA into phosphatidic acid (1,2-diacyl-sn-glycerol 3-phosphate) by esterifying an acyl-group to the sn-2 position of the glycerol backbone. Next, magnesium-dependent phosphatidate phosphatase catalyzes the conversion of phosphatidic acid into diacylglycerol. Last, the enzyme diacylglycerol O-acyltransferase synthesizes triacylglycerol from diacylglycerol and a fatty acyl-CoA.

Reactions and transport:
1. NADH + Dihydroxyacetone phosphate + Hydrogen Ion => NAD + Glycerol 3-phosphate; catalysed by Glycerol-3-phosphate dehydrogenase [NAD(+)], cytoplasmic (GPD1)
2. Meadoyl-CoA + Glycerol 3-phosphate => Coenzyme A + LPA(20:3(5Z,8Z,11Z)/0:0); catalysed by Glycerol-3-phosphate acyltransferase 1, mitochondrial (GPAM)
3. Linoleoyl-CoA + LPA(20:3(5Z,8Z,11Z)/0:0) => Coenzyme A + PA(20:3(5Z,8Z,11Z)/18:2(9Z,12Z)); catalysed by 1-acyl-sn-glycerol-3-phosphate acyltransferase alpha (AGPAT1)
4. Water + PA(20:3(5Z,8Z,11Z)/18:2(9Z,12Z)) => DG(20:3(5Z,8Z,11Z)/18:2(9Z,12Z)/0:0) + Phosphate; catalysed by Phosphatidate phosphatase LPIN1 (LPIN1)
5. DG(20:3(5Z,8Z,11Z)/18:2(9Z,12Z)/0:0) + Stearidonoyl-CoA => TG(20:3(5Z,8Z,11Z)/18:2(9Z,12Z)/18:4(6Z,9Z,12Z,15Z)) + Coenzyme A; catalysed by Diacylglycerol O-acyltransferase 1 (DGAT1)

Linked pathways:
Glycolysis via Dihydroxyacetone phosphate

Proteins:
Glycerol-3-phosphate acyltransferase 1, mitochondrial (GPAM, Q9HCL2); Glycerol-3-phosphate dehydrogenase [NAD(+)], cytoplasmic (GPD1, P21695); 1-acyl-sn-glycerol-3-phosphate acyltransferase alpha (AGPAT1, Q99943); Diacylglycerol O-acyltransferase 1 (DGAT1, O75907); Phosphatidate phosphatase LPIN1 (LPIN1, Q14693)

Metabolites:
Coenzyme A; DG(20:3(5Z,8Z,11Z)/18:2(9Z,12Z)/0:0); Dihydroxyacetone phosphate; Glycerol 3-phosphate; Hydrogen Ion; LPA(20:3(5Z,8Z,11Z)/0:0); Linoleoyl-CoA; Meadoyl-CoA; NAD; NADH; PA(20:3(5Z,8Z,11Z)/18:2(9Z,12Z)); Phosphate; Stearidonoyl-CoA; TG(20:3(5Z,8Z,11Z)/18:2(9Z,12Z)/18:4(6Z,9Z,12Z,15Z)); Water

References:
PMID 18238778, PMID 21873652, PMID 16214399, PMID 8944226, PMID 24549054, PMID 7772607, PMID 14702039, PMID 17974005